Organism: Mus musculus
Category: Metabolic
Propagated by homology from PW039807

Summary
A triglyceride (TG, triacylglycerol, TAG, or triacylglyceride) is an ester derived from glycerol and three fatty acids. Triglycerides are the main constituents of body fat in humans and other animals, as well as vegetable fat. They are also present in the blood to enable the bidirectional transference of adipose fat and blood glucose from the liver, and are a major component of human skin oils (Wikipedia). De novo biosynthesis of triglycerides is also known as the phosphatidic acid pathway, and it is mainly associated with the liver and adipose tissue. All membrane-localized enzymes are coloured dark green in the image. First, dihydroxyacetone phosphate (or glycerone phosphate) from glycolysis is used by the cytosolic enzyme glycerol-3-phosphate dehydrogenase [NAD(+)] to synthesize sn-glycerol 3-phosphate. Second, the mitochondrial outer membrane enzyme glycerol-3-phosphate acyltransferase esterifies an acyl-group to the sn-1 position of sn-glycerol 3-phosphate to form 1-acyl-sn-glycerol 3-phosphate (lysophosphatidic acid or LPA). The next three steps are localized to the endoplasmic reticulum membrane. The enzyme 1-acyl-sn-glycerol-3-phosphate acyltransferase converts LPA into phosphatidic acid (1,2-diacyl-sn-glycerol 3-phosphate) by esterifying an acyl-group to the sn-2 position of the glycerol backbone. Next, magnesium-dependent phosphatidate phosphatase catalyzes the conversion of phosphatidic acid into diacylglycerol. Last, the enzyme diacylglycerol O-acyltransferase synthesizes triacylglycerol from diacylglycerol and a fatty acyl-CoA.

Reactions
1. NADH + Dihydroxyacetone phosphate + Hydrogen Ion => NAD + Glycerol 3-phosphate; enzyme: Glycerol-3-phosphate dehydrogenase [NAD(+)], cytoplasmic (Gpd1)
2. Anteisopentacosanoyl-CoA + Glycerol 3-phosphate => Coenzyme A + LPA(a-25:0/0:0); enzyme: Glycerol-3-phosphate acyltransferase 1, mitochondrial (Gpam)
3. Transport: LPA(a-25:0/0:0) [Mitochondrial Outer Membrane] => LPA(a-25:0/0:0) [Endoplasmic Reticulum Membrane]
4. LPA(a-25:0/0:0) + Palmityl-CoA => Coenzyme A + PA(a-25:0/16:0); enzyme: 1-acyl-sn-glycerol-3-phosphate acyltransferase beta (Agpat2)
5. PA(a-25:0/16:0) + Water => DG(a-25:0/16:0/0:0) + Phosphate; enzyme: Phosphatidate phosphatase LPIN1 (Lpin1)
6. DG(a-25:0/16:0/0:0) + Isooctadecanoyl-CoA => Coenzyme A + TG(a-25:0/16:0/i-18:0); enzyme: Diacylglycerol O-acyltransferase 1 (Dgat1)

Linked pathways
Glycolysis via Dihydroxyacetone phosphate

Proteins
Diacylglycerol O-acyltransferase 1 (Dgat1, Q9Z2A7); Glycerol-3-phosphate acyltransferase 1, mitochondrial (Gpam, Q61586); Phosphatidate phosphatase LPIN1 (Lpin1, Q91ZP3); 1-acyl-sn-glycerol-3-phosphate acyltransferase beta (Agpat2, Q8K3K7); Glycerol-3-phosphate dehydrogenase [NAD(+)], cytoplasmic (Gpd1, P13707)

Metabolites
Anteisopentacosanoyl-CoA; Coenzyme A; DG(a-25:0/16:0/0:0); Dihydroxyacetone phosphate; Glycerol 3-phosphate; Hydrogen Ion; Isooctadecanoyl-CoA; LPA(a-25:0/0:0); NAD; NADH; PA(a-25:0/16:0); Palmityl-CoA; Phosphate; TG(a-25:0/16:0/i-18:0); Water

References
PMID 8944226

Pathway: De Novo Triacylglycerol Biosynthesis TG(a-25:0/16:0/i-18:0) (SMP0103449, PW104489)